paer (cdanielmachado/carveme): Energy Metabolism
Organism: Pseudomonas aeruginosa PAO1
7 reactions and 3 genes.
The model file names no subsystems; reactions are grouped by the subsystem or pathway that their identifiers have in BiGG, VMH, KEGG or MetaCyc, so a group may be only a fragment of its pathway.

1. Quinon:iron(III) oxidoreductase
   2 Fe3+ [extracellular space] + Ubiquinol [cytosol] -> 2 Fe2+ [extracellular space] + 2 H+ [extracellular space] + Ubiquinone [cytosol]

2. NAD:FAD oxidoreductase
   Flavin adenine dinucleotide reduced + 2 Nicotinamide adenine dinucleotide + Ferredoxin (reduced form 4:2) <-> Flavin adenine dinucleotide oxidized + 2 Nicotinamide adenine dinucleotide - reduced + Ferredoxin (oxidized form 4:2)  (cytosol)

3. Cytochrome b Cytochrome c electron transfer
   Ferrocytochrome c C42H53FeN8O6S2 + Ferricytochrome c <-> Ferricytochrome b + Ferrocytochrome C  (cytosol)
   Genes: ccpR

4. Cytochrome b Menaquinone oxidoreductase
   Menaquinol 8 [cytosol] + 2 Ferricytochrome b [cytosol] -> Menaquinone 8 [cytosol] + 2 H+ [periplasm] + 2 Ferrocytochrome c C42H53FeN8O6S2 [cytosol]

5. Menaquinone:FAD oxidoreductase
   Flavin adenine dinucleotide reduced + Menaquinone 8 -> Flavin adenine dinucleotide oxidized + Menaquinol 8  (cytosol)
   Genes: dgcB

6. Rubredoxin oxidoreductase
   Nicotinamide adenine dinucleotide - reduced + 2 Rubredoxin oxidized -> H+ + Nicotinamide adenine dinucleotide + 2 Rubredoxin reduced  (cytosol)
   Genes: rubA2

7. Rubredoxin oxygen reductase
   4 H+ + O2 + 4 Rubredoxin reduced -> 2 H2O + 4 Rubredoxin oxidized  (cytosol)
   Genes: rubA2